Starch and sucrose metabolism in Bacteroides fragilis 638R
Subsystem of Bacteroides fragilis 638R (maitevs/proyecto_redes), a genome-scale metabolic model of Bacteroides fragilis 638R. It holds 16 reactions and 18 genes.
The model file names no subsystems; reactions are grouped by the subsystem or pathway that their identifiers have in BiGG, VMH, KEGG or MetaCyc, so a group may be only a fragment of its pathway.

1. 1,4-beta-D-Glucan glucohydrolase (BGLA), EC 3.2.1.21, 3.2.1.74
   Cellobiose + Water → 2 D-glucose  (cytosol)
   Genes: 862962.26.peg.835 or 862962.26.peg.938 or 862962.26.peg.337 or 862962.26.peg.3004 or 862962.26.peg.2999 or 862962.26.peg.844

2. Beta-glucosidase (methyl-alpha-D-glucoside) (MADGBG)
   Water + Alpha-Methyl-D-glucoside ⇌ D-glucose + Methanol  (cytosol)
   Genes: 862962.26.peg.835 or 862962.26.peg.938 or 862962.26.peg.337 or 862962.26.peg.3004 or 862962.26.peg.2999 or 862962.26.peg.844

3. Beta-glucosidase (MBDGBG)
   Water + Beta-Methylglucoside ⇌ D-glucose + Methanol  (cytosol)
   Genes: 862962.26.peg.835 or 862962.26.peg.938 or 862962.26.peg.337 or 862962.26.peg.3004 or 862962.26.peg.2999 or 862962.26.peg.844

4. Maltose phosphorylase (MLTP4)
   Maltose + Hydrogenphosphate ⇌ Beta-D-glucose 1-phosphate + D-glucose  (cytosol)
   Genes: 862962.26.peg.3279 and 862962.26.peg.3279

5. Alpha,alpha-Trehalose:orthophosphate beta-D-glucosyltransferase (TREGLUDR2)
   Hydrogenphosphate + Trehalose ⇌ Beta-D-glucose 1-phosphate + D-glucose  (cytosol)
   Genes: 862962.26.peg.3279 and 862962.26.peg.3279

6. Glycogen phosphorylase (GLCP3)
   Glycogen + Proton + Hydrogenphosphate ⇌ D-Glucose 1-phosphate + Glycogen(n-1)  (cytosol)
   Genes: 862962.26.peg.2833

7. Glucose-1-phosphate cytidylyltransferase (EC 2.7.7.33) (G1PCT)
   CTP + D-Glucose 1-phosphate + Proton ⇌ CDPglucose + Diphosphate  (cytosol)
   Genes: 862962.26.peg.3623 or 862962.26.peg.2670 or 862962.26.peg.805

8. Alpha-Glucosidase (MALT), EC 3.2.1.20
   Water + Maltose → 2 D-glucose  (cytosol)
   Genes: (862962.26.peg.1279 or 862962.26.peg.3451 or 862962.26.peg.1146 or 862962.26.peg.3994 or 862962.26.peg.561 or 862962.26.peg.1337) or 862962.26.peg.1410

9. Maltodextrin glucosidase (dextrin) (DEXTRINASE)
   Dextrin + 5 Water → 6 D-glucose  (cytosol)

10. Alpha-Amylase, Extracellular (Glygn2 -> Glygn4), periplasmatic (AMY2epp)
   Glycogen, structure 2 (glycogenin-1,6-{7[1,4-Glc], 4[1,4-Glc]}) + 8 Water → 8 D-glucose + Glycogen, structure 4 (glycogenin-1,6-{2[1,4-Glc], [1,4-Glc]})  (periplasm)

11. Oligo-1, 6-Glucosidase (Glygn4 -> Glygn5), Extracellular, periplasmatic (O16G1epp)
   Glycogen, structure 4 (glycogenin-1,6-{2[1,4-Glc], [1,4-Glc]}) + Water → D-glucose + Glycogen, structure 5 (glycogenin-2[1,4-Glc])  (periplasm)

12. Glucoamylase, Extracellular (Glygn5 -> Malt), periplasmatic (GAMYepp)
   Glycogen, structure 5 (glycogenin-2[1,4-Glc]) + Water → Tyr-194 of apo-glycogenin protein (primer for glycogen synthesis) + Maltose  (periplasm)

13. Alpha-Amylase, Extracellular (Strch1 -> Strch2), periplasmatic (AMY1epp)
   8 Water + Starch, structure 1 (1,6-{7[1,4-Glc], 4[1,4-Glc]}) → 8 D-glucose + Starch, structure 2 (1,6-{2[1,4-Glc], [1,4-Glc]})  (periplasm)

14. Oligo-1, 6-Glucosidase (Strch2 ->Strch3), Extracellular, periplasmatic (O16G2epp)
   Water + Starch, structure 2 (1,6-{2[1,4-Glc], [1,4-Glc]}) → D-glucose + Maltose  (periplasm)

15. Amylopectin hydrolysis, periplasmatic (AMYLOPECTepp)
   Amylopectin, 900 repeat units + 299 Water → 300 Maltotriose  (periplasm)

16. Amylose hydrolysis by alpha-1,4-amylase, periplasmatic (AMYLepp)
   Amylose (n=300 repeat units, alpha-1,4-glc) + 199 Water → 100 D-glucose + 100 Maltose  (periplasm)

Genes: 862962.26.peg.835, 862962.26.peg.938, 862962.26.peg.337, 862962.26.peg.3004, 862962.26.peg.2999, 862962.26.peg.844, 862962.26.peg.3623, 862962.26.peg.2670, 862962.26.peg.805, 862962.26.peg.2833, 862962.26.peg.1279, 862962.26.peg.3451, 862962.26.peg.1146, 862962.26.peg.3994, 862962.26.peg.561, 862962.26.peg.1337, 862962.26.peg.1410, 862962.26.peg.3279